One subsystem of SRR22360824_bin.17 (ParkinsonLab/Chicken_microbiome), a genome-scale metabolic model of an organism or community that the file does not name: 4 reactions and 1 gene.

1. D-glucose-6-phosphate aldose-ketose-isomerase, EC 5.3.1.9
   D-glucose-6-phosphate <=> D-fructose-6-phosphate  (cytosol)
   Genes: k141_134918_32106_30838

2. beta-D-Glucose 6-phosphate ketol-isomerase, EC 5.3.1.9
   beta-D-Glucose 6-phosphate <=> D-fructose-6-phosphate  (cytosol)
   Genes: k141_134918_32106_30838

3. alpha-D-Glucose 6-phosphate ketol-isomerase, EC 5.3.1.9
   D-glucose-6-phosphate <=> beta-D-Glucose 6-phosphate  (cytosol)
   Genes: k141_134918_32106_30838

4. alpha-D-Glucose 6-phosphate ketol-isomerase, EC 5.3.1.9
   6-O-phosphonato-alpha-D-glucopyranose <=> 6-O-phosphonato-beta-D-fructofuranose  (cytosol)
   Genes: k141_134918_32106_30838

Subsystem: formaldehyde oxidation I